Amino sugar and nucleotide sugar metabolism in an organism or community that the file does not name
Subsystem of AAA278I18 (celawson87/reverseEcology), a genome-scale metabolic model of an organism or community that the file does not name. It holds 3 reactions and 5 genes.
The model file names no subsystems; reactions are grouped by the subsystem or pathway that their identifiers have in BiGG, VMH, KEGG or MetaCyc, so a group may be only a fragment of its pathway.

reaction | equation | compartment | EC | gene rule | PMID
rxn00461_c: Phosphoenolpyruvate:UDP-N-acetyl-D-glucosamine | UDP-N-acetylglucosamine + Phosphoenolpyruvate ⇌ UDP-N-acetylglucosamine enolpyruvate + H+ + Phosphate | cytosol | 2.5.1.7 | AAA278I18_CDS_1155 | -
rxn02285_c: UDP-N-acetylmuramate:NADP+ oxidoreductase | UDP-MurNAc + NADP ⇌ UDP-N-acetylglucosamine enolpyruvate + NADPH + H+ | cytosol | 1.1.1.158, 1.3.1.98 | AAA278I18_CDS_1834 | -
rxn00295_c: UDP-N-acetyl-D-glucosamine 4-epimerase | UDP-N-acetylglucosamine ⇌ UDP-N-acetyl-D-galactosamine | cytosol | 5.1.3.2, 5.1.3.7 | AAA278I18_CDS_1492 or AAA278I18_CDS_1735 or AAA278I18_CDS_1733 | -

Genes: AAA278I18_CDS_1155, AAA278I18_CDS_1492, AAA278I18_CDS_1735, AAA278I18_CDS_1733, AAA278I18_CDS_1834